Leptolyngbya_sp.O-77 (paromita98/RECONSTRUCTION-OF-GENOME-SCALE-METABOLIC-MODEL): limonene degradation IV (anaerobic)
Organism: an organism or community that the file does not name
23 reactions and 10 genes.

- H2O + NADP + 2,5-Dioxopentanoate <-> 2 H+ + 2-Oxoglutarate + NADPH in the cytosol. 2,5-dioxopentanoate:NADP+ 5-oxidoreductase (EC 1.2.1.26), encoded by NZ_AP017367_1_1610147_1608759 or NZ_AP017367_1_2937659_2939098 or NZ_AP017367_1_3377048_3378463 or NZ_AP017367_1_3406301_3404772 or NZ_AP017367_1_834829_833447.
- H2O + NAD + Acetaldehyde -> 2 H+ + NADH + Acetate in the cytosol. Acetaldehyde:NAD+ oxidoreductase (EC 1.2.1.5), encoded by NZ_AP017367_1_1610147_1608759 or NZ_AP017367_1_2937653_2939086 or NZ_AP017367_1_3377051_3378466 or NZ_AP017367_1_3406301_3404772 or NZ_AP017367_1_834829_833447.
- 2 H+ + NADH + beta-Alanine <-> H2O + NAD + 3-Aminopropanal in the cytosol. 3-aminopropanal:NAD+ oxidoreductase (EC 1.2.1.5), encoded by NZ_AP017367_1_1610147_1608759 or NZ_AP017367_1_2937653_2939086 or NZ_AP017367_1_3377051_3378466 or NZ_AP017367_1_3406301_3404772 or NZ_AP017367_1_834844_833453.
- H2O + NAD + D-Glyceraldehyde -> 2 H+ + NADH + Glycerate in the cytosol. D-Glyceraldehyde:NAD+ oxidoreductase (EC 1.2.1.3, 1.1.1.70), encoded by NZ_AP017367_1_1610147_1608759 or NZ_AP017367_1_2937653_2939086 or NZ_AP017367_1_3377048_3378463 or NZ_AP017367_1_3406301_3404772 or NZ_AP017367_1_834829_833447.
- H2O + NADP + 4-Aminobutanal -> 2 H+ + NADPH + GABA in the cytosol. 4-Aminobutyraldehyde:NAD+ oxidoreductase (EC 1.2.1.3, 1.1.1.70), encoded by NZ_AP017367_1_1610147_1608759 or NZ_AP017367_1_2937653_2939086 or NZ_AP017367_1_3377048_3378463 or NZ_AP017367_1_3406301_3404772 or NZ_AP017367_1_834829_833447.
- H2O + NAD + 4-Aminobutanal -> 2 H+ + NADH + GABA in the cytosol. 4-aminobutanal:NAD+ 1-oxidoreductase (EC 1.2.1.19, 1.5.1.35), encoded by NZ_AP017367_1_1610147_1608759 or NZ_AP017367_1_2937653_2939086 or NZ_AP017367_1_3377048_3378463 or NZ_AP017367_1_3406301_3404772 or NZ_AP017367_1_834844_833453.
- H2O + NAD + Indoleacetaldehyde <-> 2 H+ + NADH + Indoleacetate in the cytosol. Indole-3-acetaldehyde:NAD+ oxidoreductase (EC 1.2.1.3, 1.1.1.70), encoded by NZ_AP017367_1_1610147_1608759 or NZ_AP017367_1_2937653_2939086 or NZ_AP017367_1_3377048_3378463 or NZ_AP017367_1_3406301_3404772 or NZ_AP017367_1_834829_833447.
- H2O + NAD + 2-Propyn-1-al <-> 2 H+ + NADH + Propynoate in the cytosol. 2-Propyn-1-al:NAD+ oxidoreductase (EC 1.2.1.3, 1.1.1.70), encoded by NZ_AP017367_1_1610147_1608759 or NZ_AP017367_1_2937653_2939086 or NZ_AP017367_1_3377048_3378463 or NZ_AP017367_1_3406301_3404772 or NZ_AP017367_1_834829_833447.
- 2 H2O + NAD + Glucurone -> 3 H+ + NADH + D-Glucarate in the cytosol. D-Glucuronolactone:NAD+ oxidoreductase (EC 1.2.1.3, 1.1.1.70), encoded by NZ_AP017367_1_1610147_1608759 or NZ_AP017367_1_2937653_2939086 or NZ_AP017367_1_3377048_3378463 or NZ_AP017367_1_3406301_3404772 or NZ_AP017367_1_834829_833447.
- H2O + NAD + 4-Trimethylammoniobutanal <-> 2 H+ + NADH + gamma-butyrobetaine in the cytosol. 4-Trimethylammoniobutanal:NAD+ 1-oxidoreductase (EC 1.2.1.47), encoded by NZ_AP017367_1_1610186_1608744 or NZ_AP017367_1_2937653_2939086 or NZ_AP017367_1_3377036_3378457 or NZ_AP017367_1_3406301_3404772 or NZ_AP017367_1_834829_833447.
- H2O + NAD + Protocatechuatealdehyde <-> 2 H+ + NADH + Homoprotocatechuate in the cytosol. 3,4-Dihydroxyphenylacetaldehyde:NAD+ oxidoreductase (EC 1.2.1.5), encoded by NZ_AP017367_1_1610147_1608759 or NZ_AP017367_1_2937653_2939086 or NZ_AP017367_1_3377051_3378466 or NZ_AP017367_1_3406301_3404772 or NZ_AP017367_1_834844_833453.
- H2O + NAD + 3-Oxo-2-methylpropanoate <-> 2 H+ + NADH + Methylmalonate in the cytosol. (S)-Methylmalonate semialdehyde:NAD+ oxidoreductase (EC 1.2.1.3, 1.1.1.70), encoded by NZ_AP017367_1_1610147_1608759 or NZ_AP017367_1_2937653_2939086 or NZ_AP017367_1_3377048_3378463 or NZ_AP017367_1_3406301_3404772 or NZ_AP017367_1_834829_833447.
- H2O + NAD + Imidazole acetaldehyde <-> 2 H+ + NADH + 4-Imidazoleacetate in the cytosol. Imidazole acetaldehyde:NAD+ oxidoreductase (EC 1.2.1.3, 1.1.1.70), encoded by NZ_AP017367_1_1610147_1608759 or NZ_AP017367_1_2937653_2939086 or NZ_AP017367_1_3377048_3378463 or NZ_AP017367_1_3406301_3404772 or NZ_AP017367_1_834829_833447.
- H2O + NAD + 3alpha,7alpha-Dihydroxy-5beta-cholestan-26-al <-> 2 H+ + NADH + 3alpha,7alpha-Dihydroxy-5beta-cholestanate in the cytosol. 3alpha,7alpha-Dihydroxy-5beta-cholestan-26-al:NAD+ oxidoreductase (EC 1.2.1.3, 1.1.1.70), encoded by NZ_AP017367_1_1610147_1608759 or NZ_AP017367_1_2937653_2939086 or NZ_AP017367_1_3377048_3378463 or NZ_AP017367_1_3406301_3404772 or NZ_AP017367_1_834829_833447.
- H2O + NAD + 3,4-Dihydroxymandelaldehyde <-> 2 H+ + NADH + Dihydroxymandelic acid in the cytosol. 3,4-Dihydroxymandelaldehyde:NAD+ oxidoreductase (EC 1.2.1.5), encoded by NZ_AP017367_1_1610147_1608759 or NZ_AP017367_1_2937653_2939086 or NZ_AP017367_1_3377051_3378466 or NZ_AP017367_1_3406301_3404772 or NZ_AP017367_1_834829_833447.
- H2O + NAD + 3-Methoxy-4-hydroxyphenylglycolaldehyde <-> 2 H+ + NADH + Vanillylmandelic acid in the cytosol. 3-Methoxy-4-hydroxyphenylglycolaldehyde:NAD+ oxidoreductase (EC 1.2.1.5), encoded by NZ_AP017367_1_1610147_1608759 or NZ_AP017367_1_2937653_2939086 or NZ_AP017367_1_3377051_3378466 or NZ_AP017367_1_3406301_3404772 or NZ_AP017367_1_834829_833447.
- H2O + NAD + 5-Hydroxyindoleacetaldehyde <-> 2 H+ + NADH + 5-Hydroxyindoleacetate in the cytosol. 5-Hydroxyindoleacetaldehyde:NAD+ oxidoreductase (EC 1.2.1.3, 1.1.1.70), encoded by NZ_AP017367_1_1610147_1608759 or NZ_AP017367_1_2937653_2939086 or NZ_AP017367_1_3377048_3378463 or NZ_AP017367_1_3406301_3404772 or NZ_AP017367_1_834829_833447.
- H2O + NAD + N4-Acetylaminobutanal <-> 2 H+ + NADH + 4-Acetamidobutanoate in the cytosol. N4-Acetylaminobutanal:NAD+ oxidoreductase (EC 1.2.1.3, 1.1.1.70), encoded by NZ_AP017367_1_1610147_1608759 or NZ_AP017367_1_2937653_2939086 or NZ_AP017367_1_3377048_3378463 or NZ_AP017367_1_3406301_3404772 or NZ_AP017367_1_834829_833447.
- H2O + NAD + 2-Chloroethanal <-> 2 H+ + NADH + Chloroacetic acid in the cytosol. Chloroacetaldehyde:NAD+ oxidoreductase (EC 1.2.1.3, 1.1.1.70), encoded by NZ_AP017367_1_1610147_1608759 or NZ_AP017367_1_2937653_2939086 or NZ_AP017367_1_3377048_3378463 or NZ_AP017367_1_3406301_3404772 or NZ_AP017367_1_834829_833447.
- H2O + NAD + Perillaldehyde <-> 2 H+ + NADH + Perillic acid in the cytosol. Aldehyde:NAD+ oxidoreductase (EC 1.2.1.3, 1.1.1.70), encoded by NZ_AP017367_1_1610147_1608759 or NZ_AP017367_1_2937653_2939086 or NZ_AP017367_1_3377048_3378463 or NZ_AP017367_1_3406301_3404772 or NZ_AP017367_1_834829_833447.
- H2O + NAD + octanal <-> 2 H+ + NADH + octanoate in the cytosol. 1-octanal dehydrogenase (NAD+) (EC 1.2.1.3, 1.1.1.70), encoded by NZ_AP017367_1_1610147_1608759 or NZ_AP017367_1_2937653_2939086 or NZ_AP017367_1_3377048_3378463 or NZ_AP017367_1_3406301_3404772 or NZ_AP017367_1_834829_833447.
- H2O + NAD + 1-Octanal <-> 2 H+ + NADH + octanoate in the cytosol. fatty aldehyde dehydrogenase (EC 1.2.1.3, 1.1.1.70), encoded by NZ_AP017367_1_1610147_1608759 or NZ_AP017367_1_2937653_2939086 or NZ_AP017367_1_3377048_3378463 or NZ_AP017367_1_3406301_3404772 or NZ_AP017367_1_834829_833447.
- H2O + NAD + 3-Butyn-1-al <-> 2 H+ + NADH + 3-Butynoate in the cytosol. 3-Butyn-1-al:NAD+ oxidoreductase (EC 1.2.1.3, 1.1.1.70), encoded by NZ_AP017367_1_1610147_1608759 or NZ_AP017367_1_2937653_2939086 or NZ_AP017367_1_3377048_3378463 or NZ_AP017367_1_3406301_3404772 or NZ_AP017367_1_834829_833447.

Genes: NZ_AP017367_1_1610147_1608759, NZ_AP017367_1_2937659_2939098, NZ_AP017367_1_3377048_3378463, NZ_AP017367_1_3406301_3404772, NZ_AP017367_1_834829_833447, NZ_AP017367_1_2937653_2939086, NZ_AP017367_1_3377051_3378466, NZ_AP017367_1_834844_833453, NZ_AP017367_1_1610186_1608744, NZ_AP017367_1_3377036_3378457